AGORA2 Enterococcus faecium VRE 13: Vitamin B12 metabolism
Organism: Enterococcus faecium VRE 13
6 reactions.

1. Cobinamide adenyltransferase, EC 2.5.1.17
   ATP + Cobinamide + H+ <-> Adenosyl cobinamide + triphosphate(5-)  (cytosol)

2. Adenosyl cobinamide kinase, EC 2.7.1.156
   Adenosyl cobinamide + ATP -> Adenosyl cobinamide phosphate + ADP + H+  (cytosol)

3. Adenosyl cobinamide phosphate guanyltransferase, EC 2.7.1.156
   Adenosyl cobinamide phosphate + GTP + H+ -> Adenosine-GDP-cobinamide + Diphosphate  (cytosol)

4. Adenosylcobalamin 5-phosphate synthase, EC 3.1.3.73
   Adenosine-GDP-cobinamide + N1-(alpha-D-ribosyl)-5,6-dimethylbenzimidazole -> Adenosylcobalamin + GMP + H+  (cytosol)

5. Oxygen Independent coproporphyrinogen-III oxidase, EC 1.3.99.22
   2 S-Adenosyl-L-methionine + Coproporphyrinogen III -> 2 CO2 + 2 5-Deoxyadenosine + 2 L-methionine + Protoporphyrinogen IX  (cytosol)

6. alpha-ribazole 5-phosphate phosphatase, EC 3.1.3.-
   N1-(5-Phospho-alpha-D-ribosyl)-5,6-dimethylbenzimidazole + H2O -> phosphate + N1-(alpha-D-ribosyl)-5,6-dimethylbenzimidazole  (cytosol)